A KEGG organism pathway
Organism: Azospirillum thiophilum (Prokaryotes > Bacteria > Alphaproteobacteria > Azospirillum) (part 9 of 10)
The steps and any description are KEGG's general ones. This genome's genes are matched to them by orthology.

Further reactions
- NAD+ <=> Nicotinamide. NAD+ + Protein N6-acetyl-L-lysine + H2O <=> Nicotinamide + Protein lysine + O-Acetyl-ADP-ribose + H+ (R10634, EC 2.3.1.286). Catalysed by NAD-dependent protein deacetylase/lipoamidase: AL072_03525.
- NAD+ <=> NADP+. NADPH + NAD+ + H+ <=> NADP+ + NADH + H+ (R13176, EC 7.1.1.1). Catalysed by proton-translocating NAD(P)+ transhydrogenase subunit alpha: AL072_13060, AL072_13065, AL072_20830, AL072_20835; proton-translocating NAD(P)+ transhydrogenase subunit beta: AL072_13055, AL072_20825.
- dGDP <=> dGTP. dGTP + Pyruvate <=> dGDP + Phosphoenolpyruvate (R01858, EC 2.7.1.40). Catalysed by pyruvate kinase: AL072_13765, AL072_19425, AL072_20890, AL072_23270.
- dGDP <=> dGMP. ATP + dGMP <=> ADP + dGDP (R02090, EC 2.7.4.8). Catalysed by guanylate kinase: AL072_11580.
- dCDP <=> dCMP. ATP + dCMP <=> ADP + dCDP (R01665, EC 2.7.4.25). Catalysed by CMP/dCMP kinase: AL072_02415.
- Links Enzyme N6-(lipoyl)lysine + 4-Methyl-2-oxopentanoate and [Dihydrolipoyllysine-residue (2-methylpropanoyl)transferase] S-(3-methylbutanoyl)dihydrolipoyllysine. 4-Methyl-2-oxopentanoate + Enzyme N6-(lipoyl)lysine <=> [Dihydrolipoyllysine-residue (2-methylpropanoyl)transferase] S-(3-methylbutanoyl)dihydrolipoyllysine + CO2 (R01702, EC 1.2.4.4). Catalysed by 2-oxoisovalerate dehydrogenase E1 component subunit alpha: AL072_18810; 2-oxoisovalerate dehydrogenase E1 component subunit beta: AL072_18805.
- L-Alanine <=> Pyruvate. L-Alanine + NAD+ + H2O <=> Pyruvate + Ammonia + NADH + H+ (R00396, EC 1.4.1.1). Catalysed by alanine dehydrogenase: AL072_24625.
- L-Alanine <=> D-Alanine (R00401, EC 5.1.1.1). Catalysed by alanine racemase: AL072_29780.
- Formylmethanofuran <=> Formate. Formylmethanofuran + H2O <=> Formate + Methanofuran (R08060, EC 1.2.7.12). Catalysed by formylmethanofuran dehydrogenase subunit A: AL072_27055; formylmethanofuran dehydrogenase subunit B: AL072_27060; formylmethanofuran dehydrogenase subunit C: AL072_27045.
- Formate <=> CO2. Formate + NAD+ <=> H+ + CO2 + NADH (R00519, EC 1.17.1.9). Catalysed by formate dehydrogenase major subunit: AL072_00695, AL072_23925, AL072_26010; formate dehydrogenase iron-sulfur subunit: AL072_00690, AL072_21040, AL072_23930, AL072_26015; formate dehydrogenase subunit delta: AL072_28350; formate dehydrogenase subunit gamma: AL072_00680, AL072_23935, AL072_26020.
- Formyl-CoA <=> Oxalyl-CoA. Oxalyl-CoA <=> Formyl-CoA + CO2 (R01908, EC 4.1.1.8). Catalysed by oxalyl-CoA decarboxylase: AL072_20770.
- Formyl-CoA + Oxalate <=> Oxalyl-CoA + Formate. Formyl-CoA + Oxalate <=> Formate + Oxalyl-CoA (R07290, EC 2.8.3.16). Catalysed by formyl-CoA transferase: AL072_02355, AL072_20765.
- 5,10-Methenyltetrahydromethanopterin <=> 5,10-Methylenetetrahydromethanopterin. 5,10-Methylenetetrahydromethanopterin + NADP+ <=> 5,10-Methenyltetrahydromethanopterin + NADPH (R08059, EC 1.5.1.-). Catalysed by methylene-tetrahydromethanopterin dehydrogenase: AL072_27070.
- 4-Guanidinobutanamide <=> 4-Guanidinobutanoate. 4-Guanidinobutanamide + H2O <=> 4-Guanidinobutanoate + Ammonia (R03180, EC 3.5.1.4). Catalysed by amidase: AL072_16830, AL072_30310, amiE.
- L-Arginine <=> D-Arginine (R00567, EC 5.1.1.10). Catalysed by amino-acid racemase: AL072_30485.
- D-Arginine <=> 5-Guanidino-2-oxopentanoate. D-Arginine + 2-Oxo acid <=> 5-Guanidino-2-oxopentanoate + D-Amino acid (R02924, EC 2.6.1.21). Catalysed by D-alanine transaminase: AL072_18025.
- L-Arginine <=> Octopine. Octopine + H2O + Acceptor <=> L-Arginine + Pyruvate + Reduced acceptor (R12707). Catalysed by octopine oxidase subunit A: AL072_27370; octopine oxidase subunit B: AL072_27360.
- Indole <=> L-Tryptophan. L-Serine + Indole <=> L-Tryptophan + H2O (R00674, EC 4.2.1.20). Catalysed by tryptophan synthase alpha chain: trpA; tryptophan synthase beta chain: AL072_04095.
- Pyridoxal phosphate <=> Pyridoxamine phosphate. Pyridoxamine phosphate + H2O + Oxygen <=> Pyridoxal phosphate + Ammonia + Hydrogen peroxide (R00277, EC 1.4.3.5). Catalysed by pyridoxamine 5'-phosphate oxidase: AL072_09230.
- Pyridoxamine phosphate <=> Pyridoxamine. ATP + Pyridoxamine <=> ADP + Pyridoxamine phosphate (R02493, EC 2.7.1.35). Catalysed by pyridoxine kinase: AL072_00380.
- D-Glucono-1,5-lactone <=> D-Glucose. D-Glucose + Ubiquinone <=> D-Glucono-1,5-lactone + Ubiquinol (R06620, EC 1.1.5.2). Catalysed by quinoprotein glucose dehydrogenase: AL072_30175.
- D-Gluconic acid <=> 6-Phospho-D-gluconate. ATP + D-Gluconic acid <=> ADP + 6-Phospho-D-gluconate (R01737, EC 2.7.1.12). Catalysed by gluconokinase: AL072_15225, AL072_23735.
- 2-Dehydro-3-deoxy-D-gluconate <=> (4S)-4,6-Dihydroxy-2,5-dioxohexanoate. 2-Dehydro-3-deoxy-D-gluconate + NAD+ <=> (4S)-4,6-Dihydroxy-2,5-dioxohexanoate + NADH + H+ (R01542, EC 1.1.1.127). Catalysed by 2-dehydro-3-deoxy-D-gluconate 5-dehydrogenase: AL072_16560, AL072_24870.
- O-Phospho-L-serine <=> L-Cysteine. O-Phospho-L-serine + Hydrogen sulfide <=> L-Cysteine + Orthophosphate (R07274, EC 2.5.1.47). Catalysed by cysteine synthase: AL072_05840, AL072_13255.
- Thiamine <=> 5-(2-Hydroxyethyl)-4-methylthiazole + 4-Amino-5-hydroxymethyl-2-methylpyrimidine. Thiamine + H2O <=> 4-Amino-5-hydroxymethyl-2-methylpyrimidine + 5-(2-Hydroxyethyl)-4-methylthiazole + H+ (R02133, EC 3.5.99.2). Catalysed by thiaminase (transcriptional activator TenA): AL072_25390.
- 4-Amino-5-aminomethyl-2-methylpyrimidine <=> 4-Amino-5-hydroxymethyl-2-methylpyrimidine. 4-Amino-5-aminomethyl-2-methylpyrimidine + H2O <=> 4-Amino-5-hydroxymethyl-2-methylpyrimidine + Ammonia (R09993, EC 3.5.99.2). Catalysed by thiaminase (transcriptional activator TenA): AL072_25390.
- Thymine <=> Thymidine. Thymidine + Orthophosphate <=> Thymine + 2-Deoxy-D-ribose 1-phosphate (R01570, EC 2.4.2.4). Catalysed by thymidine phosphorylase: AL072_21370, AL072_23725.
- dTTP <=> dTMP. dTTP + H2O <=> dTMP + Diphosphate (R11323, EC 3.6.1.9, 3.6.1.-). Catalysed by nucleoside triphosphate diphosphatase: AL072_27165; nucleoside triphosphate pyrophosphatase: AL072_04545, AL072_25710.
- Thymidine <=> dTMP. dTMP + H2O <=> Thymidine + Orthophosphate (R01569, EC 3.1.3.5, 3.1.3.89). Catalysed by 5'/3'-nucleotidase: AL072_11910; 5'-nucleotidase: AL072_20450; 5'-nucleotidase / UDP-sugar diphosphatase: AL072_17165.
- 3-Hydroxypimeloyl-CoA <=> 3-Oxopimeloyl-CoA. 3-Hydroxypimeloyl-CoA + NAD+ <=> 3-Oxopimeloyl-CoA + NADH + H+ (R05305, EC 1.1.1.35). Catalysed by 3-hydroxyacyl-CoA dehydrogenase: AL072_14265, AL072_15435, AL072_22465.
- 3-Oxopimeloyl-CoA <=> Glutaryl-CoA. 3-Oxopimeloyl-CoA + CoA <=> Glutaryl-CoA + Acetyl-CoA (R05586, EC 2.3.1.16). Catalysed by acetyl-CoA acyltransferase: AL072_15430, AL072_16225.
- Biotin <=> Biotinyl-5'-AMP. ATP + Biotin <=> Diphosphate + Biotinyl-5'-AMP (R01074, EC 6.3.4.15). Catalysed by BirA family transcriptional regulator, biotin operon repressor / biotin---[acetyl-CoA-carboxylase] ligase: AL072_08255.
- Biotinyl-5'-AMP <=> Holo-[carboxylase]. Biotinyl-5'-AMP + Apo-[carboxylase] <=> AMP + Holo-[carboxylase] (R05145, EC 6.3.4.15). Catalysed by BirA family transcriptional regulator, biotin operon repressor / biotin---[acetyl-CoA-carboxylase] ligase: AL072_08255.
- (S)-Allantoin <=> (R)(-)-Allantoin (R03925, EC 5.1.99.3). Catalysed by allantoin racemase: AL072_17510, AL072_26480.
- Allantoate <=> (S)-Ureidoglycine. Allantoate + H2O <=> (S)-Ureidoglycine + Ammonia + CO2 (R02423, EC 3.5.3.9). Catalysed by allantoate deiminase: AL072_30195.
- Urea <=> HCO3-. Urea + 2 H2O <=> HCO3- + 2 Ammonia (R13420, EC 3.5.1.5). Catalysed by urease subunit alpha: ureC (AL072_07985); urease subunit beta: ureB (AL072_07980); urease subunit gamma: ureA (AL072_07975).
- HCO3- <=> CO2. HCO3- + H+ <=> CO2 + H2O (R10092, EC 4.2.1.1). Catalysed by carbonic anhydrase: AL072_11095.
- alpha-Maltose 1-phosphate <=> Amylose. alpha-Maltose 1-phosphate + Amylose(n) <=> Orthophosphate + Amylose(n+2) (R09994, EC 2.4.99.16). Catalysed by starch synthase (maltosyl-transferring): AL072_16775.
- Starch <=> Dextrin. Starch <=> Dextrin + Maltose (R02112, EC 3.2.1.1). Catalysed by maltose alpha-D-glucosyltransferase / alpha-amylase: AL072_08915, AL072_21420.
- Maltodextrin <=> Maltose. Maltodextrin + H2O <=> Maltose (R11262, EC 3.2.1.1). Catalysed by maltose alpha-D-glucosyltransferase / alpha-amylase: AL072_08915, AL072_21420.
- Maltose <=> D-Glucose. Maltose + H2O <=> 2 D-Glucose (R00028, EC 3.2.1.20). Catalysed by alpha-glucosidase: AL072_19710.
- Maltose <=> alpha,alpha-Trehalose (R01557, EC 5.4.99.16). Catalysed by maltose alpha-D-glucosyltransferase / alpha-amylase: AL072_08915, AL072_21420.
- Maltose <=> D-Glucose. Amylose + n D-Glucose <=> n Maltose (R05196, EC 2.4.1.25). Catalysed by 4-alpha-glucanotransferase: AL072_21390.
- S-Adenosyl-L-homocysteine <=> S-Inosyl-L-homocysteine. S-Adenosyl-L-homocysteine + H2O <=> S-Inosyl-L-homocysteine + Ammonia (R00193, EC 3.5.4.28). Catalysed by 5-methylthioadenosine/S-adenosylhomocysteine deaminase: AL072_27305.
- 4a-Hydroxytetrahydrobiopterin <=> Dihydrobiopterin. 4a-Hydroxytetrahydrobiopterin <=> Dihydrobiopterin + H2O (R04734, EC 4.2.1.96). Catalysed by 4a-hydroxytetrahydrobiopterin dehydratase: AL072_00570, AL072_03510.
- Tetrahydrobiopterin <=> 7,8-Dihydrobiopterin. Tetrahydrobiopterin + NADP+ <=> 7,8-Dihydrobiopterin + NADPH + H+ (R11765, EC 1.5.1.3). Catalysed by dihydrofolate reductase: AL072_04475.
- L-Ornithine <=> L-Proline. L-Ornithine <=> L-Proline + Ammonia (R00671, EC 4.3.1.12). Catalysed by ornithine cyclodeaminase: AL072_26780.
- Naringenin <=> Naringenin 7-O-beta-D-glucoside. Naringenin 7-O-beta-D-glucoside + H2O <=> Naringenin + beta-D-Glucose (R13081, EC 3.2.1.21). Catalysed by beta-glucosidase: AL072_15150, AL072_24910, AL072_30055, AL072_30165.
- (S)-3-Sulfolactate <=> 3-Sulfopyruvate. (S)-3-Sulfolactate + NAD+ <=> 3-Sulfopyruvate + NADH + H+ (R05693, EC 1.1.1.310). Catalysed by (S)-sulfolactate dehydrogenase: AL072_01935.
- (S)-4-Hydroxymandelonitrile <=> Dhurrin. Dhurrin + H2O <=> (S)-4-Hydroxymandelonitrile + beta-D-Glucose (R10035, EC 3.2.1.21). Catalysed by beta-glucosidase: AL072_15150, AL072_24910, AL072_30055, AL072_30165.
- Reduced FMN <=> Dimethylbenzimidazole. Reduced FMN + Oxygen <=> Dimethylbenzimidazole + D-Erythrose 4-phosphate + H2O (R09083, EC 1.13.11.79). Catalysed by 5,6-dimethylbenzimidazole synthase: AL072_25385.
- Reduced FMN <=> Prenylated FMNH2. Dimethylallyl phosphate + Reduced FMN <=> Prenylated FMNH2 + Orthophosphate (R11225, EC 2.5.1.129). Catalysed by flavin prenyltransferase: AL072_11100.
- S-(Hydroxymethyl)glutathione <=> S-Formylglutathione. S-(Hydroxymethyl)glutathione + NAD+ <=> S-Formylglutathione + NADH + H+ (R06983, EC 1.1.1.284). Catalysed by S-(hydroxymethyl)glutathione dehydrogenase / alcohol dehydrogenase: AL072_17055, AL072_26810.
- S-Formylglutathione <=> Formate. S-Formylglutathione + H2O <=> Formate + Glutathione (R00527, EC 3.1.2.12). Catalysed by S-formylglutathione hydrolase: AL072_17060.
- 5,6,7,8-Tetrahydromethanopterin + Formaldehyde <=> 5,10-Methylenetetrahydromethanopterin. 5,6,7,8-Tetrahydromethanopterin + Formaldehyde <=> 5,10-Methylenetetrahydromethanopterin + H2O (R08058, EC 4.2.1.147). Catalysed by 5,6,7,8-tetrahydromethanopterin hydro-lyase: AL072_27025.
- Trimethylamine <=> Trimethylamine N-oxide. Trimethylamine + 2 Ferricytochrome c + H2O <=> Trimethylamine N-oxide + 2 Ferrocytochrome c + 2 H+ (R02560, EC 1.7.2.3). Catalysed by trimethylamine-N-oxide reductase (cytochrome c): AL072_21050.
- Molybdoenzyme molybdenum cofactor <=> Guanylyl molybdenum cofactor. Molybdoenzyme molybdenum cofactor + GTP <=> Guanylyl molybdenum cofactor + Diphosphate (R11581, EC 2.7.7.77). Catalysed by molybdenum cofactor guanylyltransferase: AL072_00720.
- Molybdoenzyme molybdenum cofactor <=> Cytidylyl molybdenum cofactor. Molybdoenzyme molybdenum cofactor + CTP <=> Cytidylyl molybdenum cofactor + Diphosphate (R11582, EC 2.7.7.76). Catalysed by molybdenum cofactor cytidylyltransferase: AL072_17175.
- 5-Oxoproline <=> L-Glutamate. ATP + 5-Oxoproline + 2 H2O <=> ADP + Orthophosphate + L-Glutamate (R00251, EC 3.5.2.9). Catalysed by 5-oxoprolinase (ATP-hydrolysing): AL072_08600; 5-oxoprolinase (ATP-hydrolysing) subunit A: AL072_14505, AL072_22030.
- Propanoate <=> Propanoyl-CoA. ATP + Propanoate + CoA <=> ADP + Orthophosphate + Propanoyl-CoA (R00920, EC 6.2.1.13). Catalysed by acetate---CoA ligase (ADP-forming): AL072_22445, AL072_25845.
- Propanoate <=> Propanoyl-CoA. ATP + Propanoate + CoA <=> AMP + Diphosphate + Propanoyl-CoA (R00925, EC 6.2.1.1, 6.2.1.17). Catalysed by acetyl-CoA synthetase: AL072_06775, AL072_19860, AL072_21690, AL072_28255; propionyl-CoA synthetase: prpE (AL072_08150).
- Propanoate <=> Propanoyl phosphate. ATP + Propanoate <=> ADP + Propanoyl phosphate (R01353, EC 2.7.2.1). Catalysed by acetate kinase: AL072_00850, AL072_27200.
- D-Tagatose 6-phosphate <=> D-Tagatose 1,6-bisphosphate. D-Tagatose 6-phosphate + ATP <=> D-Tagatose 1,6-bisphosphate + ADP (R03236, EC 2.7.1.11). Catalysed by ATP-dependent phosphofructokinase / diphosphate-dependent phosphofructokinase: AL072_11070.
- myo-Inositol 4-phosphate <=> myo-Inositol. myo-Inositol 4-phosphate + H2O <=> myo-Inositol + Orthophosphate (R01186, EC 3.1.3.25). Catalysed by myo-inositol-1(or 4)-monophosphatase: AL072_09050.
- Agmatine <=> N-Carbamoylputrescine. Agmatine + H2O <=> N-Carbamoylputrescine + Ammonia (R01416, EC 3.5.3.12). Catalysed by agmatine deiminase: AL072_15555.
- N-Carbamoylputrescine <=> Putrescine. N-Carbamoylputrescine + H2O <=> Putrescine + CO2 + Ammonia (R01152, EC 3.5.1.53). Catalysed by N-carbamoylputrescine amidase: AL072_13095.
- 4-Aminobutyraldehyde <=> 4-Aminobutanoate. 4-Aminobutyraldehyde + NADP+ + H2O <=> 4-Aminobutanoate + NADPH + H+ (R01986, EC 1.2.1.3). Catalysed by aldehyde dehydrogenase (NAD+): AL072_27450, AL072_30455.
- 4-Aminobutyraldehyde <=> 4-Aminobutanoate. 4-Aminobutyraldehyde + NAD+ + H2O <=> 4-Aminobutanoate + NADH + H+ (R02549, EC 1.2.1.3). Catalysed by aldehyde dehydrogenase (NAD+): AL072_27450, AL072_30455.
- 3,4-Dihydroxymandelaldehyde <=> 3,4-Dihydroxyphenylethyleneglycol. 3,4-Dihydroxyphenylethyleneglycol + NAD+ <=> 3,4-Dihydroxymandelaldehyde + NADH + H+ (R04880, EC 1.1.1.1). Catalysed by S-(hydroxymethyl)glutathione dehydrogenase / alcohol dehydrogenase: AL072_17055, AL072_26810; acetaldehyde dehydrogenase / alcohol dehydrogenase: AL072_26890.
- Creatinine <=> Creatine. Creatinine + H2O <=> Creatine (R01884, EC 3.5.2.10). Catalysed by creatinine amidohydrolase: AL072_04920.
- Creatinine <=> N-Methylhydantoin. Creatinine + H2O <=> N-Methylhydantoin + Ammonia (R02922, EC 3.5.4.21). Catalysed by cytosine/creatinine deaminase: AL072_22715.
- N-Methylhydantoin <=> N-Carbamoylsarcosine. ATP + N-Methylhydantoin + 2 H2O <=> ADP + Orthophosphate + N-Carbamoylsarcosine (R03187, EC 3.5.2.14). Catalysed by N-methylhydantoinase A: AL072_17945; N-methylhydantoinase B: AL072_17950.
- L-Glutamate 5-semialdehyde <=> L-Glutamate. L-Glutamate 5-semialdehyde + NAD+ + H2O <=> L-Glutamate + NADH + H+ (R00245, EC 1.2.1.88). Catalysed by RHH-type transcriptional regulator, proline utilization regulon repressor / proline dehydrogenase / delta 1-pyrroline-5-carboxylate dehydrogenase: putA.
- 3'-Phosphoadenylyl sulfate <=> Adenylyl sulfate. 3'-Phosphoadenylyl sulfate + H2O <=> Adenylyl sulfate + Orthophosphate (R00508, EC 3.1.3.7). Catalysed by 3'(2'), 5'-bisphosphate nucleotidase: AL072_12335.
- Parapyruvate <=> Pyruvate. Parapyruvate <=> 2 Pyruvate (R00008, EC 4.1.3.17). Catalysed by 4-hydroxy-4-methyl-2-oxoglutarate aldolase: AL072_01930, AL072_07425, AL072_18465.
- Galactitol <=> D-Tagatose. Galactitol + NAD+ <=> D-Tagatose + NADH + H+ (R02928, EC 1.1.1.16). Catalysed by galactitol 2-dehydrogenase / sorbitol dehydrogenase: AL072_19185.
- D-Galactose <=> D-Galactono-1,4-lactone. D-Galactose + NAD+ <=> D-Galactono-1,4-lactone + NADH + H+ (R01094, EC 1.1.1.48). Catalysed by D-galactose 1-dehydrogenase: AL072_30970.
- D-Galactose <=> D-Galactono-1,4-lactone. D-Galactose + NADP+ <=> D-Galactono-1,4-lactone + NADPH + H+ (R01097, EC 1.1.1.48). Catalysed by D-galactose 1-dehydrogenase: AL072_30970.
- sn-Glycerol 3-phosphate <=> Glycerone phosphate. sn-Glycerol 3-phosphate + NAD+ <=> Glycerone phosphate + NADH + H+ (R00842, EC 1.1.1.94). Catalysed by glycerol-3-phosphate dehydrogenase (NAD(P)+): AL072_06030.
- sn-Glycerol 3-phosphate <=> Glycerone phosphate. sn-Glycerol 3-phosphate + NADP+ <=> Glycerone phosphate + NADPH + H+ (R00844, EC 1.1.1.94). Catalysed by glycerol-3-phosphate dehydrogenase (NAD(P)+): AL072_06030.
- sn-Glycerol 3-phosphate <=> Glycerol. ATP + Glycerol <=> ADP + sn-Glycerol 3-phosphate (R00847, EC 2.7.1.30). Catalysed by glycerol kinase: AL072_29705.
- sn-Glycerol 3-phosphate <=> Glycerone phosphate. sn-Glycerol 3-phosphate + FAD <=> Glycerone phosphate + FADH2 (R00848, EC 1.1.5.3). Catalysed by glycerol-3-phosphate dehydrogenase: AL072_29740; glycerol-3-phosphate dehydrogenase subunit C: AL072_03050.
- sn-Glycerol 3-phosphate <=> 1-Acyl-sn-glycerol 3-phosphate. Acyl phosphate + sn-Glycerol 3-phosphate <=> 1-Acyl-sn-glycerol 3-phosphate + Orthophosphate (R12241, EC 2.3.1.275). Catalysed by acyl phosphate:glycerol-3-phosphate acyltransferase: AL072_12495.
- 1,2-Diacyl-sn-glycerol <=> Phosphatidate. ATP + 1,2-Diacyl-sn-glycerol <=> ADP + Phosphatidate (R02240, EC 2.7.1.107). Catalysed by diacylglycerol kinase (ATP): AL072_01190.
- N-Acetyl-D-glucosamine 6-phosphate <=> D-Glucosamine 6-phosphate. N-Acetyl-D-glucosamine 6-phosphate + H2O <=> D-Glucosamine 6-phosphate + Acetate (R02059, EC 3.5.1.25). Catalysed by N-acetylglucosamine-6-phosphate deacetylase: AL072_17545.
- 3-(Methylthio)propanoate <=> 1,2-Dihydroxy-5-(methylthio)pent-1-en-3-one. 1,2-Dihydroxy-5-(methylthio)pent-1-en-3-one + Oxygen <=> 3-(Methylthio)propanoate + Formate + CO (R07363, EC 1.13.11.53). Catalysed by 1,2-dihydroxy-3-keto-5-methylthiopentene dioxygenase: AL072_11895.
- 1-Aminocyclopropane-1-carboxylate <=> 2-Oxobutanoate. 1-Aminocyclopropane-1-carboxylate + H2O <=> 2-Oxobutanoate + Ammonia (R00997, EC 3.5.99.7). Catalysed by 1-aminocyclopropane-1-carboxylate deaminase: AL072_17850.
- 5-Dehydro-4-deoxy-D-glucuronate <=> (4S)-4,6-Dihydroxy-2,5-dioxohexanoate (R04383, EC 5.3.1.17). Catalysed by 4-deoxy-L-threo-5-hexosulose-uronate ketol-isomerase: AL072_16555, AL072_24875.
- 4-Deoxy-L-threo-hex-4-enopyranuronate <=> 5-Dehydro-4-deoxy-D-glucuronate (R13196, EC 4.2.99.25). Catalysed by unsaturated pyranuronate lyase: AL072_24865.
- Phosphatidylethanolamine <=> Phosphatidate. Phosphatidylethanolamine + H2O <=> Ethanolamine + Phosphatidate (R02051, EC 3.1.4.4). Catalysed by phospholipase D1/2: AL072_25135.
- Ethanolamine <=> Acetaldehyde. Ethanolamine <=> Acetaldehyde + Ammonia (R00749, EC 4.3.1.7). Catalysed by ethanolamine ammonia-lyase large subunit: AL072_25160; ethanolamine ammonia-lyase small subunit: AL072_25155.
- CDP-diacylglycerol <=> Phosphatidylglycerophosphate. CDP-diacylglycerol + sn-Glycerol 3-phosphate <=> CMP + Phosphatidylglycerophosphate (R01801, EC 2.7.8.5). Catalysed by CDP-diacylglycerol---glycerol-3-phosphate 3-phosphatidyltransferase: AL072_12400.
- CDP-diacylglycerol + Phosphatidylglycerol <=> Cardiolipin. Phosphatidylglycerol + CDP-diacylglycerol <=> Cardiolipin + CMP (R02030, EC 2.7.8.41). Catalysed by cardiolipin synthase (CMP-forming): AL072_13180.
- D-Glucose 6-phosphate <=> D-Glucose. ATP + D-Glucose <=> ADP + D-Glucose 6-phosphate (R00299, EC 2.7.1.2). Catalysed by glucokinase: AL072_02690.
- D-Glucose 6-phosphate <=> D-Fructose 6-phosphate (R00771, EC 5.3.1.9). Catalysed by glucose-6-phosphate isomerase: pgi.
- D-Ornithine <=> 5-Amino-2-oxopentanoic acid. D-Ornithine + 2-Oxo acid <=> 5-Amino-2-oxopentanoic acid + D-Amino acid (R02459, EC 2.6.1.21). Catalysed by D-alanine transaminase: AL072_18025.
- Glutathione <=> Cys-Gly. Glutathione + H2O <=> Cys-Gly + L-Glutamate (R00494, EC 3.4.19.13). Catalysed by gamma-glutamyltranspeptidase / glutathione hydrolase: AL072_07095, ggt (AL072_24120).
- Cys-Gly <=> Glycine + L-Cysteine. Cys-Gly + H2O <=> L-Cysteine + Glycine (R00899, EC 3.4.11.1, 3.4.11.2). Catalysed by leucyl aminopeptidase: AL072_00040, AL072_03555; aminopeptidase N: pepN (AL072_22500).
- Glutathione <=> (5-L-Glutamyl)-L-amino acid. Glutathione + L-Amino acid <=> Cys-Gly + (5-L-Glutamyl)-L-amino acid (R01262, EC 2.3.2.2). Catalysed by gamma-glutamyltranspeptidase / glutathione hydrolase: AL072_07095, ggt.
- Glutathione <=> R-S-Glutathione. RX + Glutathione <=> Halide + R-S-Glutathione (R03522, EC 2.5.1.18). Catalysed by glutathione S-transferase: AL072_03560, AL072_05910, AL072_06470, AL072_10210, AL072_18390, AL072_21485, AL072_23230, AL072_28215.
- R-S-Glutathione <=> R-S-Cysteinylglycine. R-S-Glutathione + H2O <=> R-S-Cysteinylglycine + L-Glutamate (R03916, EC 2.3.2.2). Catalysed by gamma-glutamyltranspeptidase / glutathione hydrolase: AL072_07095, ggt.
- R-S-Cysteinylglycine <=> S-Substituted L-cysteine. R-S-Cysteinylglycine + H2O <=> S-Substituted L-cysteine + Glycine (R04951, EC 3.4.11.1, 3.4.11.2). Catalysed by leucyl aminopeptidase: AL072_00040, AL072_03555; aminopeptidase N: pepN.
- Glutathione disulfide <=> Glutathione. 2 Glutathione + NADP+ <=> Glutathione disulfide + NADPH + H+ (R00115, EC 1.8.1.7). Catalysed by glutathione reductase (NADPH): AL072_21345.
- Glutathione <=> 5-Oxoproline + Cys-Gly. Glutathione <=> Cys-Gly + 5-Oxoproline (R11861, EC 4.3.2.7). Catalysed by glutathione-specific gamma-glutamylcyclotransferase: AL072_00015.
- Glutathione disulfide <=> Glutathione. Hydrogen peroxide + 2 Glutathione <=> Glutathione disulfide + 2 H2O (R00274, EC 1.11.1.9). Catalysed by glutathione peroxidase: AL072_05030.
- Glutathione disulfide <=> Glutathione. 2 Glutathione + ROOH <=> Glutathione disulfide + H2O + ROH (R12578, EC 1.11.1.27). Catalysed by glutaredoxin/glutathione-dependent peroxiredoxin: AL072_12355.
- Tetrathionate <=> Thiosulfate. Tetrathionate + 2 e- <=> 2 Thiosulfate (R10150). Catalysed by tetrathionate reductase subunit A: AL072_21850; tetrathionate reductase subunit B: AL072_21840; tetrathionate reductase subunit C: AL072_21845.
- L-Fuculose 1-phosphate <=> Glycerone phosphate. L-Fuculose 1-phosphate <=> Glycerone phosphate + (S)-Lactaldehyde (R02262, EC 4.1.2.17). Catalysed by L-fuculose-phosphate aldolase: AL072_00665.
- L-Fucose <=> L-Fucono-1,5-lactone. L-Fucose + NAD+ <=> L-Fucono-1,5-lactone + NADH + H+ (R08926, EC 1.1.1.122). Catalysed by D-threo-aldose 1-dehydrogenase: AL072_10105.
- Nitroalkane <=> Nitrite. Ethylnitronate + Oxygen + Reduced FMN <=> Acetaldehyde + Nitrite + FMN + H2O (R00025, EC 1.13.12.16). Catalysed by nitronate monooxygenase: AL072_00210.
- Peptide <=> L-Proline. Peptide + H2O <=> L-Proline + Peptide (R00135, EC 3.4.11.5). Catalysed by proline iminopeptidase: AL072_03895.
- 4-Carboxy-4-hydroxy-2-oxoadipate <=> Oxaloacetate. 4-Carboxy-4-hydroxy-2-oxoadipate <=> Oxaloacetate + Pyruvate (R00350, EC 4.1.3.17). Catalysed by 4-hydroxy-4-methyl-2-oxoglutarate aldolase: AL072_01930, AL072_07425, AL072_18465.
- 4-Hydroxy-2-oxoglutarate <=> Glyoxylate. 4-Hydroxy-2-oxoglutarate <=> Pyruvate + Glyoxylate (R00470, EC 4.1.3.42). Catalysed by 2-dehydro-3-deoxyphosphogluconate aldolase / (4S)-4-hydroxy-2-oxoglutarate aldolase: AL072_28870.
- L-Asparagine <=> L-Aspartate. L-Asparagine + H2O <=> L-Aspartate + Ammonia (R00485, EC 3.5.1.1). Catalysed by L-asparaginase: AL072_02915; L-asparaginase / beta-aspartyl-peptidase: AL072_17990.
- Formamide <=> Ammonia. Formamide + H2O <=> Formate + Ammonia (R00524, EC 3.5.1.49). Catalysed by formamidase: AL072_30770.
- Nitrile <=> Ammonia. Nitrile + 2 H2O <=> Carboxylate + Ammonia (R00540, EC 3.5.5.1). Catalysed by nitrilase: AL072_18425.
- L-Asparagine <=> L-Aspartate. ATP + L-Aspartate + L-Glutamine + H2O <=> AMP + Diphosphate + L-Asparagine + L-Glutamate (R00578, EC 6.3.5.4). Catalysed by asparagine synthase (glutamine-hydrolysing): AL072_19485, AL072_20345, AL072_31540.
- ITP <=> IMP. ITP + H2O <=> IMP + Diphosphate (R00720, EC 3.6.1.66). Catalysed by XTP/dITP diphosphohydrolase: AL072_04465; nucleoside triphosphate diphosphatase: AL072_27165.
- ITP <=> IDP. ATP + IDP <=> ADP + ITP (R00722, EC 2.7.4.6). Catalysed by nucleoside-diphosphate kinase: ndk.
- Ethanol <=> Acetaldehyde. Ethanol + NADP+ <=> Acetaldehyde + NADPH + H+ (R00746, EC 1.1.1.2). Catalysed by alcohol dehydrogenase (NADP+): AL072_15060.
- Ethanol <=> Acetaldehyde. Ethanol + NAD+ <=> Acetaldehyde + NADH + H+ (R00754, EC 1.1.1.1). Catalysed by S-(hydroxymethyl)glutathione dehydrogenase / alcohol dehydrogenase: AL072_17055, AL072_26810; acetaldehyde dehydrogenase / alcohol dehydrogenase: AL072_26890.
- Mannitol <=> D-Fructose. Mannitol + NAD+ <=> D-Fructose + NADH + H+ (R00868, EC 1.1.1.67). Catalysed by mannitol 2-dehydrogenase: AL072_19190.
- D-Sorbitol <=> D-Fructose. D-Sorbitol + NAD+ <=> D-Fructose + NADH + H+ (R00875, EC 1.1.1.-). Catalysed by galactitol 2-dehydrogenase / sorbitol dehydrogenase: AL072_19185.
- ADP-ribose <=> D-Ribose 5-phosphate. ADP-ribose + H2O <=> AMP + D-Ribose 5-phosphate (R01054, EC 3.6.1.13, 3.6.1.-). Catalysed by ADP-ribose diphosphatase: AL072_06755, AL072_11210, nudF (AL072_13250), AL072_32245.
- Butanal <=> Butanoyl-CoA. Butanal + CoA + NAD+ <=> Butanoyl-CoA + NADH + H+ (R01172, EC 1.2.1.10). Catalysed by acetaldehyde dehydrogenase / alcohol dehydrogenase: AL072_26890.
- O-Acetyl-L-homoserine <=> L-Homocysteine. O-Acetyl-L-homoserine + Hydrogen sulfide <=> L-Homocysteine + Acetate (R01287, EC 2.5.1.49). Catalysed by O-acetylhomoserine (thiol)-lyase: AL072_01335, AL072_13645.
- Phenyllactate <=> Phenylpyruvate. Phenyllactate + NAD+ <=> Phenylpyruvate + NADH + H+ (R01370, EC 1.1.1.237). Catalysed by hydroxycarboxylate dehydrogenase B: AL072_27750.
- Phenyllactate <=> Phenylpyruvate. Phenyllactate + NADP+ <=> Phenylpyruvate + NADPH + H+ (R01371, EC 1.1.1.237). Catalysed by hydroxycarboxylate dehydrogenase B: AL072_27750.
- Acyl-[acyl-carrier protein] <=> trans-2,3-Dehydroacyl-[acyl-carrier protein]. Acyl-[acyl-carrier protein] + NADP+ <=> trans-2,3-Dehydroacyl-[acyl-carrier protein] + NADPH + H+ (R01404, EC 1.3.1.10). Catalysed by enoyl-[acyl-carrier protein] reductase I: AL072_08020, AL072_09205.
- 5-Methylcytosine <=> Thymine. 5-Methylcytosine + H2O <=> Thymine + Ammonia (R01411, EC 3.5.4.1). Catalysed by cytosine/creatinine deaminase: AL072_22715.
- D-Xylonolactone <=> D-Xylonate. D-Xylonolactone + H2O <=> D-Xylonate (R02427, EC 3.1.1.110). Catalysed by xylono-1,5-lactonase: AL072_30995.
- D-Xylonate <=> 2-Dehydro-3-deoxy-D-xylonate. D-Xylonate <=> 2-Dehydro-3-deoxy-D-xylonate + H2O (R02429, EC 4.2.1.82). Catalysed by xylonate dehydratase: AL072_30965.
- D-Xylose <=> D-Xylulose (R01432, EC 5.3.1.5). Catalysed by xylose isomerase: AL072_26320.
- Cob(I)alamin <=> Cobamide coenzyme. ATP + Cob(I)alamin <=> Triphosphate + Cobamide coenzyme (R01492, EC 2.5.1.17). Catalysed by cob(I)alamin adenosyltransferase: AL072_30065; cob(I)alamin adenosyltransferase: AL072_12775.
- Deoxycytidine <=> dCMP. dCMP + H2O <=> Deoxycytidine + Orthophosphate (R01664, EC 3.1.3.5, 3.1.3.89). Catalysed by 5'/3'-nucleotidase: AL072_11910; 5'-nucleotidase: AL072_20450; 5'-nucleotidase / UDP-sugar diphosphatase: AL072_17165.
- Butanoic acid <=> Butanoyl-CoA. Butanoyl-CoA + Acetate <=> Butanoic acid + Acetyl-CoA (R01179, EC 2.8.3.8). Catalysed by acetate CoA/acetoacetate CoA-transferase alpha subunit: AL072_21865, AL072_23400; acetate CoA/acetoacetate CoA-transferase beta subunit: AL072_21870, AL072_23405.
- Pyridoxal <=> Pyridoxine. Pyridoxine + NADP+ <=> Pyridoxal + NADPH + H+ (R01708, EC 1.1.1.65). Catalysed by pyridoxine 4-dehydrogenase: AL072_18725.
- Pyridoxal <=> Pyridoxamine. Pyridoxamine + H2O + Oxygen <=> Pyridoxal + Ammonia + Hydrogen peroxide (R01710, EC 1.4.3.5). Catalysed by pyridoxamine 5'-phosphate oxidase: AL072_09230.
- Pyridoxal <=> Pyridoxine. Pyridoxine + Oxygen <=> Pyridoxal + Hydrogen peroxide (R01711, EC 1.4.3.5). Catalysed by pyridoxamine 5'-phosphate oxidase: AL072_09230.

The pathway described above: Metabolic pathways - Azospirillum thiophilum
KEGG pathway ati01100
